# Fatty acid metabolism - Solimonas sp. K1W22B-7
KEGG pathway sok01212
Organism: Solimonas sp. K1W22B-7 (Prokaryotes > Bacteria > other Gammaproteobacteria > Solimonas)
Derived from the reference map by orthology, which does not show that the pathway is active here.
Only part of this genome's gene assignments is listed here.
Class: Pathway map

## beta-Oxidation (module M00087, complete in this genome)
1) Palmitoyl-CoA => trans-Hexadec-2-enoyl-CoA. Palmitoyl-CoA + FAD <=> trans-Hexadec-2-enoyl-CoA + FADH2 (R01279, EC 1.3.8.7). Catalysed by acyl-CoA dehydrogenase: D0B54_03675, D0B54_04665, D0B54_07340, D0B54_18735.
2) trans-Hexadec-2-enoyl-CoA <=> (S)-3-Hydroxyhexadecanoyl-CoA. (S)-3-Hydroxyhexadecanoyl-CoA <=> trans-Hexadec-2-enoyl-CoA + H2O (R04738, EC 4.2.1.17). Catalysed by 3-hydroxyacyl-CoA dehydrogenase / enoyl-CoA hydratase / 3-hydroxybutyryl-CoA epimerase: D0B54_21700; 3-hydroxyacyl-CoA dehydrogenase / enoyl-CoA hydratase / 3-hydroxybutyryl-CoA epimerase / enoyl-CoA isomerase: fadB (D0B54_10655).
3) (S)-3-Hydroxyhexadecanoyl-CoA <=> 3-Oxopalmitoyl-CoA. (S)-3-Hydroxyhexadecanoyl-CoA + NAD+ <=> 3-Oxopalmitoyl-CoA + NADH + H+ (R04737, EC 1.1.1.35). Catalysed by 3-hydroxyacyl-CoA dehydrogenase / enoyl-CoA hydratase / 3-hydroxybutyryl-CoA epimerase: D0B54_21700; 3-hydroxyacyl-CoA dehydrogenase / enoyl-CoA hydratase / 3-hydroxybutyryl-CoA epimerase / enoyl-CoA isomerase: fadB.
4) 3-Oxopalmitoyl-CoA <=> Tetradecanoyl-CoA + Acetyl-CoA. Reaction R03991.
5) Tetradecanoyl-CoA => trans-Tetradec-2-enoyl-CoA. Tetradecanoyl-CoA + FAD <=> trans-Tetradec-2-enoyl-CoA + FADH2 (R03990, EC 1.3.8.7). Catalysed by acyl-CoA dehydrogenase: D0B54_03675, D0B54_04665, D0B54_07340, D0B54_18735.
6) trans-Tetradec-2-enoyl-CoA <=> (S)-3-Hydroxytetradecanoyl-CoA. (S)-3-Hydroxytetradecanoyl-CoA <=> trans-Tetradec-2-enoyl-CoA + H2O (R04740, EC 4.2.1.17). Catalysed by 3-hydroxyacyl-CoA dehydrogenase / enoyl-CoA hydratase / 3-hydroxybutyryl-CoA epimerase: D0B54_21700; 3-hydroxyacyl-CoA dehydrogenase / enoyl-CoA hydratase / 3-hydroxybutyryl-CoA epimerase / enoyl-CoA isomerase: fadB.
7) (S)-3-Hydroxytetradecanoyl-CoA <=> 3-Oxotetradecanoyl-CoA. (S)-3-Hydroxytetradecanoyl-CoA + NAD+ <=> 3-Oxotetradecanoyl-CoA + NADH (R04739, EC 1.1.1.35). Catalysed by 3-hydroxyacyl-CoA dehydrogenase / enoyl-CoA hydratase / 3-hydroxybutyryl-CoA epimerase: D0B54_21700; 3-hydroxyacyl-CoA dehydrogenase / enoyl-CoA hydratase / 3-hydroxybutyryl-CoA epimerase / enoyl-CoA isomerase: fadB.
8) 3-Oxotetradecanoyl-CoA <=> Lauroyl-CoA + Acetyl-CoA. Reaction R03858.
9) Lauroyl-CoA => 2-trans-Dodecenoyl-CoA. Lauroyl-CoA + FAD <=> 2-trans-Dodecenoyl-CoA + FADH2 (R03857, EC 1.3.8.7). Catalysed by acyl-CoA dehydrogenase: D0B54_03675, D0B54_04665, D0B54_07340, D0B54_18735.
10) 2-trans-Dodecenoyl-CoA <=> (S)-3-Hydroxydodecanoyl-CoA. (S)-3-Hydroxydodecanoyl-CoA <=> 2-trans-Dodecenoyl-CoA + H2O (R04170, EC 4.2.1.17). Catalysed by 3-hydroxyacyl-CoA dehydrogenase / enoyl-CoA hydratase / 3-hydroxybutyryl-CoA epimerase: D0B54_21700; 3-hydroxyacyl-CoA dehydrogenase / enoyl-CoA hydratase / 3-hydroxybutyryl-CoA epimerase / enoyl-CoA isomerase: fadB.
11) (S)-3-Hydroxydodecanoyl-CoA <=> 3-Oxododecanoyl-CoA. (S)-3-Hydroxydodecanoyl-CoA + NAD+ <=> 3-Oxododecanoyl-CoA + NADH + H+ (R04741, EC 1.1.1.35). Catalysed by 3-hydroxyacyl-CoA dehydrogenase / enoyl-CoA hydratase / 3-hydroxybutyryl-CoA epimerase: D0B54_21700; 3-hydroxyacyl-CoA dehydrogenase / enoyl-CoA hydratase / 3-hydroxybutyryl-CoA epimerase / enoyl-CoA isomerase: fadB.
12) 3-Oxododecanoyl-CoA <=> Decanoyl-CoA + Acetyl-CoA. Reaction R04742.
13) Decanoyl-CoA => trans-Dec-2-enoyl-CoA. Decanoyl-CoA + FAD <=> trans-Dec-2-enoyl-CoA + FADH2 (R04754, EC 1.3.8.7). Catalysed by acyl-CoA dehydrogenase: D0B54_03675, D0B54_04665, D0B54_07340, D0B54_18735.
14) trans-Dec-2-enoyl-CoA <=> (S)-Hydroxydecanoyl-CoA. (S)-Hydroxydecanoyl-CoA <=> trans-Dec-2-enoyl-CoA + H2O (R04744, EC 4.2.1.17). Catalysed by 3-hydroxyacyl-CoA dehydrogenase / enoyl-CoA hydratase / 3-hydroxybutyryl-CoA epimerase: D0B54_21700; 3-hydroxyacyl-CoA dehydrogenase / enoyl-CoA hydratase / 3-hydroxybutyryl-CoA epimerase / enoyl-CoA isomerase: fadB.
15) (S)-Hydroxydecanoyl-CoA <=> 3-Oxodecanoyl-CoA. Reaction R04743.
16) 3-Oxodecanoyl-CoA <=> Octanoyl-CoA + Acetyl-CoA. Reaction R03778.
17) Octanoyl-CoA => trans-Oct-2-enoyl-CoA. Octanoyl-CoA + FAD <=> trans-Oct-2-enoyl-CoA + FADH2 (R03777, EC 1.3.8.7). Catalysed by acyl-CoA dehydrogenase: D0B54_03675, D0B54_04665, D0B54_07340, D0B54_18735.
18) trans-Oct-2-enoyl-CoA <=> (S)-3-Hydroxyoctanoyl-CoA. (S)-3-Hydroxyoctanoyl-CoA <=> trans-Oct-2-enoyl-CoA + H2O (R04746, EC 4.2.1.17). Catalysed by 3-hydroxyacyl-CoA dehydrogenase / enoyl-CoA hydratase / 3-hydroxybutyryl-CoA epimerase: D0B54_21700; 3-hydroxyacyl-CoA dehydrogenase / enoyl-CoA hydratase / 3-hydroxybutyryl-CoA epimerase / enoyl-CoA isomerase: fadB.
19) (S)-3-Hydroxyoctanoyl-CoA <=> 3-Oxooctanoyl-CoA. (S)-3-Hydroxyoctanoyl-CoA + NAD+ <=> 3-Oxooctanoyl-CoA + NADH + H+ (R04745, EC 1.1.1.35). Catalysed by 3-hydroxyacyl-CoA dehydrogenase / enoyl-CoA hydratase / 3-hydroxybutyryl-CoA epimerase: D0B54_21700; 3-hydroxyacyl-CoA dehydrogenase / enoyl-CoA hydratase / 3-hydroxybutyryl-CoA epimerase / enoyl-CoA isomerase: fadB.
20) 3-Oxooctanoyl-CoA <=> Hexanoyl-CoA + Acetyl-CoA. Reaction R04747.
21) Hexanoyl-CoA => trans-Hex-2-enoyl-CoA. Hexanoyl-CoA + FAD <=> trans-Hex-2-enoyl-CoA + FADH2 (R04751, EC 1.3.8.7). Catalysed by acyl-CoA dehydrogenase: D0B54_03675, D0B54_04665, D0B54_07340, D0B54_18735.
22) trans-Hex-2-enoyl-CoA <=> (S)-Hydroxyhexanoyl-CoA. (S)-Hydroxyhexanoyl-CoA <=> trans-Hex-2-enoyl-CoA + H2O (R04749, EC 4.2.1.17). Catalysed by 3-hydroxyacyl-CoA dehydrogenase / enoyl-CoA hydratase / 3-hydroxybutyryl-CoA epimerase: D0B54_21700; 3-hydroxyacyl-CoA dehydrogenase / enoyl-CoA hydratase / 3-hydroxybutyryl-CoA epimerase / enoyl-CoA isomerase: fadB.
23) (S)-Hydroxyhexanoyl-CoA <=> 3-Oxohexanoyl-CoA. (S)-Hydroxyhexanoyl-CoA + NAD+ <=> 3-Oxohexanoyl-CoA + NADH + H+ (R04748, EC 1.1.1.35). Catalysed by 3-hydroxyacyl-CoA dehydrogenase / enoyl-CoA hydratase / 3-hydroxybutyryl-CoA epimerase: D0B54_21700; 3-hydroxyacyl-CoA dehydrogenase / enoyl-CoA hydratase / 3-hydroxybutyryl-CoA epimerase / enoyl-CoA isomerase: fadB.
24) 3-Oxohexanoyl-CoA <=> Butanoyl-CoA + Acetyl-CoA. Acetyl-CoA + Butanoyl-CoA <=> CoA + 3-Oxohexanoyl-CoA (R01177, EC 2.3.1.9). Catalysed by acetyl-CoA C-acetyltransferase: D0B54_03185, D0B54_04055, D0B54_05330, D0B54_05360, D0B54_06085, D0B54_09240, D0B54_16955, D0B54_16995, D0B54_18690, D0B54_18715, D0B54_19430, D0B54_21330, D0B54_21630, D0B54_21695.
25) Butanoyl-CoA <=> Crotonoyl-CoA. Butanoyl-CoA + FAD <=> FADH2 + Crotonoyl-CoA (R01175, EC 1.3.8.7). Catalysed by acyl-CoA dehydrogenase: D0B54_03675, D0B54_04665, D0B54_07340, D0B54_18735.
26) Crotonoyl-CoA <=> (S)-3-Hydroxybutanoyl-CoA. (S)-3-Hydroxybutanoyl-CoA <=> Crotonoyl-CoA + H2O (R03026, EC 4.2.1.17). Catalysed by 3-hydroxyacyl-CoA dehydrogenase / enoyl-CoA hydratase / 3-hydroxybutyryl-CoA epimerase: D0B54_21700; 3-hydroxyacyl-CoA dehydrogenase / enoyl-CoA hydratase / 3-hydroxybutyryl-CoA epimerase / enoyl-CoA isomerase: fadB.
27) (S)-3-Hydroxybutanoyl-CoA <=> Acetoacetyl-CoA. (S)-3-Hydroxybutanoyl-CoA + NAD+ <=> Acetoacetyl-CoA + NADH + H+ (R01975, EC 1.1.1.35). Catalysed by 3-hydroxyacyl-CoA dehydrogenase / enoyl-CoA hydratase / 3-hydroxybutyryl-CoA epimerase: D0B54_21700; 3-hydroxyacyl-CoA dehydrogenase / enoyl-CoA hydratase / 3-hydroxybutyryl-CoA epimerase / enoyl-CoA isomerase: fadB.
28) Acetoacetyl-CoA <=> Acetyl-CoA. 2 Acetyl-CoA <=> CoA + Acetoacetyl-CoA (R00238, EC 2.3.1.9). Catalysed by acetyl-CoA C-acetyltransferase: D0B54_03185, D0B54_04055, D0B54_05330, D0B54_05360, D0B54_06085, D0B54_09240, D0B54_16955, D0B54_16995, D0B54_18690, D0B54_18715, D0B54_19430, D0B54_21330, D0B54_21630, D0B54_21695.

## Fatty acid biosynthesis, elongation (module M00083, complete in this genome)
1) Acetyl-[acyl-carrier protein] + Malonyl-[acyl-carrier protein] => Acetoacetyl-[acp]. Acetyl-[acyl-carrier protein] + Malonyl-[acyl-carrier protein] <=> Acetoacetyl-[acp] + CO2 + Acyl-carrier protein (R04355, EC 2.3.1.179). Catalysed by 3-oxoacyl-[acyl-carrier-protein] synthase II: fabF (D0B54_12385).
2) Acetoacetyl-[acp] => (3R)-3-Hydroxybutanoyl-[acyl-carrier protein]. Reaction R04533.
3) (3R)-3-Hydroxybutanoyl-[acyl-carrier protein] => But-2-enoyl-[acyl-carrier protein]. (3R)-3-Hydroxybutanoyl-[acyl-carrier protein] <=> But-2-enoyl-[acyl-carrier protein] + H2O (R04428, EC 4.2.1.59). Catalysed by 3-hydroxyacyl-[acyl-carrier-protein] dehydratase: fabZ (D0B54_09920).
4) But-2-enoyl-[acyl-carrier protein] => Butyryl-[acp]. Reaction R04429 or R04430.
5) Butyryl-[acp] + Malonyl-[acyl-carrier protein] => 3-Oxohexanoyl-[acp]. Butyryl-[acp] + Malonyl-[acyl-carrier protein] <=> 3-Oxohexanoyl-[acp] + CO2 + Acyl-carrier protein (R04952, EC 2.3.1.179). Catalysed by 3-oxoacyl-[acyl-carrier-protein] synthase II: fabF.
6) 3-Oxohexanoyl-[acp] => (3R)-3-Hydroxyhexanoyl-[acyl-carrier protein]. Reaction R04953.
7) (3R)-3-Hydroxyhexanoyl-[acyl-carrier protein] => trans-Hex-2-enoyl-[acp]. (3R)-3-Hydroxyhexanoyl-[acyl-carrier protein] <=> trans-Hex-2-enoyl-[acp] + H2O (R04954, EC 4.2.1.59). Catalysed by 3-hydroxyacyl-[acyl-carrier-protein] dehydratase: fabZ.
8) trans-Hex-2-enoyl-[acp] => Hexanoyl-[acp]. Reaction R04955 or R04956.
9) Hexanoyl-[acp] + Malonyl-[acyl-carrier protein] => 3-Oxooctanoyl-[acp]. Hexanoyl-[acp] + Malonyl-[acyl-carrier protein] <=> 3-Oxooctanoyl-[acp] + CO2 + Acyl-carrier protein (R04957, EC 2.3.1.179). Catalysed by 3-oxoacyl-[acyl-carrier-protein] synthase II: fabF.
10) 3-Oxooctanoyl-[acp] => (3R)-3-Hydroxyoctanoyl-[acyl-carrier protein]. Reaction R04536.
11) (3R)-3-Hydroxyoctanoyl-[acyl-carrier protein] => trans-Oct-2-enoyl-[acp]. (3R)-3-Hydroxyoctanoyl-[acyl-carrier protein] <=> trans-Oct-2-enoyl-[acp] + H2O (R04537, EC 4.2.1.59). Catalysed by 3-hydroxyacyl-[acyl-carrier-protein] dehydratase: fabZ.
12) trans-Oct-2-enoyl-[acp] => Octanoyl-[acp]. Reaction R04958 or R04959.
13) Octanoyl-[acp] + Malonyl-[acyl-carrier protein] => 3-Oxodecanoyl-[acp]. Octanoyl-[acp] + Malonyl-[acyl-carrier protein] <=> 3-Oxodecanoyl-[acp] + CO2 + Acyl-carrier protein (R04960, EC 2.3.1.179). Catalysed by 3-oxoacyl-[acyl-carrier-protein] synthase II: fabF.
14) 3-Oxodecanoyl-[acp] => (3R)-3-Hydroxydecanoyl-[acyl-carrier protein]. Reaction R04534.
15) (3R)-3-Hydroxydecanoyl-[acyl-carrier protein] => trans-Dec-2-enoyl-[acp]. (3R)-3-Hydroxydecanoyl-[acyl-carrier protein] <=> trans-Dec-2-enoyl-[acp] + H2O (R04535, EC 4.2.1.59). Catalysed by 3-hydroxyacyl-[acyl-carrier-protein] dehydratase: fabZ.
16) trans-Dec-2-enoyl-[acp] => Decanoyl-[acp]. Reaction R04961 or R04962.
17) Decanoyl-[acp] + Malonyl-[acyl-carrier protein] => 3-Oxododecanoyl-[acp]. Decanoyl-[acp] + Malonyl-[acyl-carrier protein] <=> 3-Oxododecanoyl-[acp] + CO2 + Acyl-carrier protein (R04963, EC 2.3.1.179). Catalysed by 3-oxoacyl-[acyl-carrier-protein] synthase II: fabF.
18) 3-Oxododecanoyl-[acp] => (3R)-3-Hydroxydodecanoyl-[acyl-carrier protein]. Reaction R04964.
19) (3R)-3-Hydroxydodecanoyl-[acyl-carrier protein] => trans-Dodec-2-enoyl-[acp]. (3R)-3-Hydroxydodecanoyl-[acyl-carrier protein] <=> trans-Dodec-2-enoyl-[acp] + H2O (R04965, EC 4.2.1.59). Catalysed by 3-hydroxyacyl-[acyl-carrier-protein] dehydratase: fabZ.
20) trans-Dodec-2-enoyl-[acp] => Dodecanoyl-[acyl-carrier protein]. Reaction R04724 or R04725.
21) Dodecanoyl-[acyl-carrier protein] + Malonyl-[acyl-carrier protein] => 3-Oxotetradecanoyl-[acp]. Dodecanoyl-[acyl-carrier protein] + Malonyl-[acyl-carrier protein] <=> 3-Oxotetradecanoyl-[acp] + CO2 + Acyl-carrier protein (R04726, EC 2.3.1.179). Catalysed by 3-oxoacyl-[acyl-carrier-protein] synthase II: fabF.
22) 3-Oxotetradecanoyl-[acp] => (3R)-3-Hydroxytetradecanoyl-[acyl-carrier protein]. Reaction R04566.
23) (3R)-3-Hydroxytetradecanoyl-[acyl-carrier protein] => trans-Tetradec-2-enoyl-[acp]. (3R)-3-Hydroxytetradecanoyl-[acyl-carrier protein] <=> trans-Tetradec-2-enoyl-[acp] + H2O (R04568, EC 4.2.1.59). Catalysed by 3-hydroxyacyl-[acyl-carrier-protein] dehydratase: fabZ.
24) trans-Tetradec-2-enoyl-[acp] => Tetradecanoyl-[acp]. Reaction R04966 or R04967.
25) Tetradecanoyl-[acp] + Malonyl-[acyl-carrier protein] => 3-Oxohexadecanoyl-[acp]. Tetradecanoyl-[acp] + Malonyl-[acyl-carrier protein] <=> 3-Oxohexadecanoyl-[acp] + CO2 + Acyl-carrier protein (R04968, EC 2.3.1.179). Catalysed by 3-oxoacyl-[acyl-carrier-protein] synthase II: fabF.
26) 3-Oxohexadecanoyl-[acp] => (3R)-3-Hydroxypalmitoyl-[acyl-carrier protein]. Reaction R04543.
27) (3R)-3-Hydroxypalmitoyl-[acyl-carrier protein] => trans-Hexadec-2-enoyl-[acp]. (3R)-3-Hydroxypalmitoyl-[acyl-carrier protein] <=> trans-Hexadec-2-enoyl-[acp] + H2O (R04544, EC 4.2.1.59). Catalysed by 3-hydroxyacyl-[acyl-carrier-protein] dehydratase: fabZ.
28) trans-Hexadec-2-enoyl-[acp] => Hexadecanoyl-[acp]. Reaction R04969 or R04970.

## Further reactions
- Acetyl-CoA => Malonyl-CoA. ATP + Acetyl-CoA + HCO3- <=> ADP + Orthophosphate + Malonyl-CoA (R00742, EC 6.4.1.2). Catalysed by acetyl-CoA carboxylase, biotin carboxylase subunit: accC (D0B54_14855); acetyl-CoA carboxylase carboxyl transferase subunit beta: D0B54_12520; acetyl-CoA/propionyl-CoA/long-chain acyl-CoA carboxylase, biotin carboxylase, biotin carboxyl carrier protein: D0B54_08380.
- Malonyl-CoA => Malonyl-[acyl-carrier protein]. Malonyl-CoA + Acyl-carrier protein <=> CoA + Malonyl-[acyl-carrier protein] (R01626, EC 2.3.1.39). Catalysed by [acyl-carrier-protein] S-malonyltransferase: fabD (D0B54_12400).
- Hexadecanoic acid => Palmitoyl-CoA. ATP + Hexadecanoic acid + CoA <=> AMP + Palmitoyl-CoA + Diphosphate (R01280, EC 6.2.1.3). Catalysed by long-chain-fatty-acid---CoA ligase: D0B54_05910, D0B54_13335, D0B54_21815.
- Hexadecanoyl-[acp] => 3-Oxostearoyl-[acp]. Hexadecanoyl-[acp] + Malonyl-[acyl-carrier protein] <=> 3-Oxostearoyl-[acp] + Acyl-carrier protein + CO2 (R07762, EC 2.3.1.179). Catalysed by 3-oxoacyl-[acyl-carrier-protein] synthase II: fabF.
- (3R)-3-Hydroxyoctadecanoyl-[acyl-carrier protein] => (2E)-Octadecenoyl-[acp]. (3R)-3-Hydroxyoctadecanoyl-[acyl-carrier protein] <=> (2E)-Octadecenoyl-[acp] + H2O (R07764, EC 2.3.1.-, 4.2.1.-). Catalysed by 3-hydroxyacyl-[acyl-carrier-protein] dehydratase: fabZ.

## Modules complete in this genome
- beta-Oxidation, acyl-CoA synthesis (M00086)
- Fatty acid biosynthesis, elongation (M00083)
- beta-Oxidation (M00087)
